Fatty acid synthesis in Chryseobacterium solincola DSM 22468
Subsystem of EMBL GEMs Chryseobacterium solincola DSM 22468, a genome-scale metabolic model of Chryseobacterium solincola DSM 22468. It holds 3 reactions and 2 genes.
The model file names no subsystems; reactions are grouped by the subsystem or pathway that their identifiers have in BiGG, VMH, KEGG or MetaCyc, so a group may be only a fragment of its pathway.

reaction | equation | compartment | EC | gene rule | PMID
B-ketoacyl synthetase (octadecanoate) | Acetyl-CoA + 23 H+ + 8 Malonyl-CoA + 16 NADPH → 8 CO2 + 9 CoA + 7 H2O + 16 NADP+ + Octadecanoate (n-C18:0) | cytosol | 2.3.1.41 | WP_039341731.1 and WP_039343727.1 | -
B-ketoacyl synthetase (n-C18:1) | Acetyl-CoA + 22 H+ + 8 Malonyl-CoA + 15 NADPH → 8 CO2 + 9 CoA + 7 H2O + 15 NADP+ + Octadecenoate (n-C18:1) | cytosol | - | WP_039341731.1 and WP_039343727.1 | -
B-ketoacyl synthetase (n-C16:1) | Acetyl-CoA + 19 H+ + 7 Malonyl-CoA + 13 NADPH → 7 CO2 + 8 CoA + 6 H2O + Hexadecenoate (n-C16:1) + 13 NADP+ | cytosol | - | WP_039341731.1 and WP_039343727.1 | -